Transport, Inner Membrane in an organism or community that the file does not name (part 2 of 2)
Subsystem of E. coli iJR904 (bioasp/meneco-pp), a genome-scale metabolic model of an organism or community that the file does not name. It holds 214 reactions.
The model file names no subsystems; reactions are grouped by the subsystem or pathway that their identifiers have in BiGG, VMH, KEGG or MetaCyc, so a group may be only a fragment of its pathway.

reaction | equation | compartment | EC | gene rule | PMID
GLYBabcpp: Glycine betaine transport via ABC system (periplasm) | ATP C10H12N5O13P3 [cytosol] + Glycine betaine [periplasm] + H2O [cytosol] => ADP C10H12N5O10P2 [cytosol] + H+ [cytosol] + Glycine betaine [cytosol] + Phosphate [cytosol] | several | - | - | -
GLYBt2pp: Glycine betaine transport via proton symport (periplasm) | Glycine betaine [periplasm] + H+ [periplasm] => H+ [cytosol] + Glycine betaine [cytosol] | several | - | - | -
GLYC3Pabcpp: Sn-Glycerol 3-phosphate transport via ABC system (periplasm) | ATP C10H12N5O13P3 [cytosol] + Glycerol 3-phosphate [periplasm] + H2O [cytosol] => ADP C10H12N5O10P2 [cytosol] + H+ [cytosol] + Phosphate [cytosol] + Glycerol 3-phosphate [cytosol] | several | 3.6.3.20 | - | -
GLYC3Pt6pp: Glycerol-3-phosphate : phosphate antiporter (periplasm) | Glycerol 3-phosphate [periplasm] + Phosphate [cytosol] => Phosphate [periplasm] + Glycerol 3-phosphate [cytosol] | several | - | - | -
GLYCAt2rpp: D-glycerate transport via proton symport, reversible (periplasm) | (R)-Glycerate [periplasm] + H+ [periplasm] <=> H+ [cytosol] + (R)-Glycerate [cytosol] | several | - | - | -
GLYCLTt2rpp: Glycolate transport via proton symport, reversible (periplasm) | Glycolate C2H3O3 [periplasm] + H+ [periplasm] <=> H+ [cytosol] + Glycolate C2H3O3 [cytosol] | several | - | - | -
GLYCtpp: Glycerol transport via channel (periplasm) | Glycerol [cytosol] <=> Glycerol [periplasm] | several | - | - | -
GLYt4pp: Glycine transport in via sodium symport (periplasm) | Glycine [periplasm] + Sodium [periplasm] => Sodium [cytosol] + Glycine [cytosol] | several | - | - | -
GSNt2pp: Guanosine transport in via proton symport (periplasm) | Guanosine [periplasm] + H+ [periplasm] => H+ [cytosol] + Guanosine [cytosol] | several | - | - | -
GTHRDabc2pp: Glutathione export via ABC system (cytoplasm to periplasm) | ATP C10H12N5O13P3 [cytosol] + Reduced glutathione [cytosol] + H2O [cytosol] => ADP C10H12N5O10P2 [cytosol] + H+ [cytosol] + Phosphate [cytosol] + Reduced glutathione [periplasm] | several | - | - | -
GUAt2pp: Guanine transport in via proton symport (periplasm) | Guanine [periplasm] + H+ [periplasm] => H+ [cytosol] + Guanine [cytosol] | several | - | - | -
GUAtpp: Guanine transport via diffusion (periplasm) | Guanine [periplasm] <=> Guanine [cytosol] | several | - | - | -
H2St1pp: H2s transport (periplasm) | Hydrogen sulfide [cytosol] => Hydrogen sulfide [periplasm] | several | - | - | -
H2tpp: Hydrogen transport diffusion (periplasm) | Hydrogen [periplasm] <=> Hydrogen [cytosol] | several | - | - | -
HCINNMt2rpp: 3-hydroxycinnamic acid transport via proton symport, reversible (periplasm) | 3-hydroxycinnamic acid [periplasm] + H+ [periplasm] <=> H+ [cytosol] + 3-hydroxycinnamic acid [cytosol] | several | - | - | -
HEXt2rpp: Hexanoate transport via proton symport, reversible (periplasm) | H+ [periplasm] + Hexanoate (n-C6:0) [periplasm] <=> Hexanoate (n-C6:0) [cytosol] + H+ [cytosol] | several | - | - | -
HISt2rpp: L-histidine reversible transport via proton symport (periplasm) | H+ [periplasm] + his-L [periplasm] <=> H+ [cytosol] + his-L [cytosol] | several | - | - | -
HYXNtpp: Hypoxanthine transport (periplasm) | Hypoxanthine [periplasm] <=> Hypoxanthine [cytosol] | several | - | - | -
IDONt2rpp: L-idonate transport via proton symport, reversible (periplasm) | H+ [periplasm] + idon-L [periplasm] <=> idon-L [cytosol] + H+ [cytosol] | several | 3.6.3 | - | -
ILEabcpp: L-isoleucine transport via ABC system (periplasm) | ATP C10H12N5O13P3 [cytosol] + H2O [cytosol] + ile-L [periplasm] => ADP C10H12N5O10P2 [cytosol] + H+ [cytosol] + Phosphate [cytosol] + ile-L [cytosol] | several | - | - | -
ILEt2rpp: L-isoleucine reversible transport via proton symport (periplasm) | H+ [periplasm] + ile-L [periplasm] <=> H+ [cytosol] + ile-L [cytosol] | several | - | - | -
INOSTt4pp: Na+/myo-inositol symporter (periplasm) | Myo-Inositol [periplasm] + Sodium [periplasm] => Sodium [cytosol] + Myo-Inositol [cytosol] | several | - | - | -
ISETACabcpp: Isethionate transport via ABC system (periplasm) | ATP C10H12N5O13P3 [cytosol] + H2O [cytosol] + Isethionic acid [periplasm] => ADP C10H12N5O10P2 [cytosol] + H+ [cytosol] + Isethionic acid [cytosol] + Phosphate [cytosol] | several | - | - | -
K2L4Aabcpp: KDO(2)-lipid IV A transport via ABC system (periplasm) | ATP C10H12N5O13P3 [cytosol] + H2O [cytosol] + KDO(2)-lipid IV(A) [cytosol] => ADP C10H12N5O10P2 [cytosol] + H+ [cytosol] + Phosphate [cytosol] + KDO(2)-lipid IV(A) [periplasm] | several | - | - | -
LYXt2pp: L-Lyxose transport via proton symport (periplasm) | H+ [periplasm] + lyx-L [periplasm] => H+ [cytosol] + lyx-L [cytosol] | several | - | - | -
L_LACt2rpp: L-lactate reversible transport via proton symport (periplasm) | H+ [periplasm] + lac-L [periplasm] <=> H+ [cytosol] + lac-L [cytosol] | several | - | - | -
MALDt2_2pp: D-Malate transport via proton symport (2 H) (periplasm) | 2 H+ [periplasm] + mal-D [periplasm] => 2 H+ [cytosol] + mal-D [cytosol] | several | - | - | -
MALTHXabcpp: Maltohexaose transport via ABC system (periplasm) | ATP C10H12N5O13P3 [cytosol] + H2O [cytosol] + Maltohexaose [periplasm] => Maltohexaose [cytosol] + ADP C10H12N5O10P2 [cytosol] + H+ [cytosol] + Phosphate [cytosol] | several | - | - | -
MALTPTabcpp: Maltopentaose transport via ABC system (periplasm) | ATP C10H12N5O13P3 [cytosol] + H2O [cytosol] + Maltopentaose [periplasm] => ADP C10H12N5O10P2 [cytosol] + H+ [cytosol] + Phosphate [cytosol] + Maltopentaose [cytosol] | several | - | - | -
MALTTRabcpp: Maltotriose transport via ABC system (periplasm) | ATP C10H12N5O13P3 [cytosol] + H2O [cytosol] + Maltotriose C18H32O16 [periplasm] => ADP C10H12N5O10P2 [cytosol] + Maltotriose C18H32O16 [cytosol] + H+ [cytosol] + Phosphate [cytosol] | several | 3.6.3 | - | -
MALTptspp: Maltose transport via PEP:Pyr PTS (periplasm) | Maltose C12H22O11 [periplasm] + Phosphoenolpyruvate [cytosol] => Pyruvate [cytosol] + Maltose 6'-phosphate [cytosol] | several | - | - | -
MALt2_2pp: Malate transport via proton symport (2 H) (periplasm) | 2 H+ [periplasm] + mal-L [periplasm] => 2 H+ [cytosol] + mal-L [cytosol] | several | - | - | -
MAN6Pt6_2pp: Mannose-6-phosphate transport via phosphate antiport (periplasm) | D-Mannose 6-phosphate [periplasm] + 2 Phosphate [cytosol] => D-Mannose 6-phosphate [cytosol] + 2 Phosphate [periplasm] | several | - | - | -
MANptspp: D-mannose transport via PEP:Pyr PTS (periplasm) | D-Mannose [periplasm] + Phosphoenolpyruvate [cytosol] => Pyruvate [cytosol] + D-Mannose 6-phosphate [cytosol] | several | - | - | -
METSOX2abcpp: L-methionine R-oxide transport via ABC system (periplasm) | ATP C10H12N5O13P3 [cytosol] + H2O [cytosol] + metsox-R-L [periplasm] => metsox-R-L [cytosol] + ADP C10H12N5O10P2 [cytosol] + H+ [cytosol] + Phosphate [cytosol] | several | - | - | -
METabcpp: L-methionine transport via ABC system (periplasm) | ATP C10H12N5O13P3 [cytosol] + H2O [cytosol] + met-L [periplasm] => ADP C10H12N5O10P2 [cytosol] + H+ [cytosol] + Phosphate [cytosol] + met-L [cytosol] | several | - | - | -
MMETt2pp: S-methylmethionine permease (periplasm) | H+ [periplasm] + S-Methyl-L-methionine [periplasm] => H+ [cytosol] + S-Methyl-L-methionine [cytosol] | several | - | - | -
NMNPtpp: NMN permease (periplasm) | NMN C11H14N2O8P [periplasm] => NMN C11H14N2O8P [cytosol] | several | - | - | -
OROTt2_2pp: Orotate transport via proton symport (2 H) (periplasm) | 2 H+ [periplasm] + Orotate C5H3N2O4 [periplasm] => 2 H+ [cytosol] + Orotate C5H3N2O4 [cytosol] | several | - | - | -
PA140abcpp: Phosphatidate transport via ABC system (n-C14:0, periplasm) | ATP C10H12N5O13P3 [cytosol] + H2O [cytosol] + 1,2-ditetradecanoyl-sn-glycerol 3-phosphate [cytosol] => 1,2-ditetradecanoyl-sn-glycerol 3-phosphate [periplasm] + ADP C10H12N5O10P2 [cytosol] + H+ [cytosol] + Phosphate [cytosol] | several | - | - | -
PA141abcpp: Phosphatidate transport via ABC system (n-C14:1, periplasm) | ATP C10H12N5O13P3 [cytosol] + H2O [cytosol] + 1,2-ditetradec-7-enoyl-sn-glycerol 3-phosphate [cytosol] => ADP C10H12N5O10P2 [cytosol] + H+ [cytosol] + 1,2-ditetradec-7-enoyl-sn-glycerol 3-phosphate [periplasm] + Phosphate [cytosol] | several | - | - | -
PA160abcpp: Phosphatidate transport via ABC system (n-C16:0, periplasm) | ATP C10H12N5O13P3 [cytosol] + H2O [cytosol] + 1,2-dihexadecanoyl-sn-glycerol 3-phosphate [cytosol] => ADP C10H12N5O10P2 [cytosol] + H+ [cytosol] + Phosphate [cytosol] + 1,2-dihexadecanoyl-sn-glycerol 3-phosphate [periplasm] | several | - | - | -
PA180abcpp: Phosphatidate transport via ABC system (n-C18:0, periplasm) | ATP C10H12N5O13P3 [cytosol] + H2O [cytosol] + 1,2-dioctadecanoyl-sn-glycerol 3-phosphate [cytosol] => ADP C10H12N5O10P2 [cytosol] + H+ [cytosol] + 1,2-dioctadecanoyl-sn-glycerol 3-phosphate [periplasm] + Phosphate [cytosol] | several | - | - | -
PA181abcpp: Phosphatidate transport via ABC system (n-C18:1, periplasm) | ATP C10H12N5O13P3 [cytosol] + H2O [cytosol] + 1,2-dioctadec-11-enoyl-sn-glycerol 3-phosphate [cytosol] => ADP C10H12N5O10P2 [cytosol] + H+ [cytosol] + 1,2-dioctadec-11-enoyl-sn-glycerol 3-phosphate [periplasm] + Phosphate [cytosol] | several | - | - | -
PACALDt2rpp: Phenylacetaldehyde reversible transport via proton symport (periplasm) | H+ [periplasm] + Phenylacetaldehyde [periplasm] <=> H+ [cytosol] + Phenylacetaldehyde [cytosol] | several | - | - | -
PE140abcpp: Phosphatidylethanolamine transport via ABC system (n-C14:0, periplasm) | ATP C10H12N5O13P3 [cytosol] + H2O [cytosol] + Phosphatidylethanolamine (ditetradecanoyl, n-C14:0) [cytosol] => ADP C10H12N5O10P2 [cytosol] + H+ [cytosol] + Phosphatidylethanolamine (ditetradecanoyl, n-C14:0) [periplasm] + Phosphate [cytosol] | several | - | - | -
PE180abcpp: Phosphatidylethanolamine transport via ABC system (n-C18:0, periplasm) | ATP C10H12N5O13P3 [cytosol] + H2O [cytosol] + Phosphatidylethanolamine (dioctadecanoyl, n-C18:0) [cytosol] => Phosphatidylethanolamine (dioctadecanoyl, n-C18:0) [periplasm] + ADP C10H12N5O10P2 [cytosol] + H+ [cytosol] + Phosphate [cytosol] | several | - | - | -
PE181abcpp: Phosphatidylethanolamine transport via ABC system (n-C18:1, periplasm) | ATP C10H12N5O13P3 [cytosol] + H2O [cytosol] + Phosphatidylethanolamine (dioctadec-11-enoyl, n-C18:1) [cytosol] => ADP C10H12N5O10P2 [cytosol] + H+ [cytosol] + Phosphatidylethanolamine (dioctadec-11-enoyl, n-C18:1) [periplasm] + Phosphate [cytosol] | several | - | - | -
PG140abcpp: Phosphatidylglycerol transport via ABC system (n-C14:0, periplasm) | ATP C10H12N5O13P3 [cytosol] + H2O [cytosol] + Phosphatidylglycerol (ditetradecanoyl, n-C14:0) [cytosol] => Phosphatidylglycerol (ditetradecanoyl, n-C14:0) [periplasm] + ADP C10H12N5O10P2 [cytosol] + H+ [cytosol] + Phosphate [cytosol] | several | - | - | -
PG160abcpp: Phosphatidylglycerol transport via ABC system (n-C16:0, periplasm) | ATP C10H12N5O13P3 [cytosol] + H2O [cytosol] + Phosphatidylglycerol (dihexadecanoyl, n-C16:0) [cytosol] => ADP C10H12N5O10P2 [cytosol] + H+ [cytosol] + Phosphate [cytosol] + Phosphatidylglycerol (dihexadecanoyl, n-C16:0) [periplasm] | several | - | - | -
PG161abcpp: Phosphatidylglycerol transport via ABC system (n-C16:1, periplasm) | ATP C10H12N5O13P3 [cytosol] + H2O [cytosol] + Phosphatidylglycerol (dihexadec-9-enoyl, n-C16:1) [cytosol] => Phosphatidylglycerol (dihexadec-9-enoyl, n-C16:1) [periplasm] + ADP C10H12N5O10P2 [cytosol] + H+ [cytosol] + Phosphate [cytosol] | several | - | - | -
PG180abcpp: Phosphatidylglycerol transport via ABC system (n-C18:0, periplasm) | ATP C10H12N5O13P3 [cytosol] + H2O [cytosol] + Phosphatidylglycerol (dioctadecanoyl, n-C18:0) [cytosol] => ADP C10H12N5O10P2 [cytosol] + H+ [cytosol] + Phosphatidylglycerol (dioctadecanoyl, n-C18:0) [periplasm] + Phosphate [cytosol] | several | - | - | -
PG181abcpp: Phosphatidylglycerol transport via ABC system (n-C18:1, periplasm) | ATP C10H12N5O13P3 [cytosol] + H2O [cytosol] + Phosphatidylglycerol (dioctadec-11-enoyl, n-C18:1) [cytosol] => ADP C10H12N5O10P2 [cytosol] + Phosphatidylglycerol (dioctadec-11-enoyl, n-C18:1) [periplasm] + H+ [cytosol] + Phosphate [cytosol] | several | - | - | -
PGP120abcpp: Phosphatidylglycerophosphate transport via ABC system (n-C12:0, periplasm) | ATP C10H12N5O13P3 [cytosol] + H2O [cytosol] + Phosphatidylglycerophosphate (didodecanoyl, n-C12:0) [cytosol] => Phosphatidylglycerophosphate (didodecanoyl, n-C12:0) [periplasm] + ADP C10H12N5O10P2 [cytosol] + H+ [cytosol] + Phosphate [cytosol] | several | - | - | -
PGP140abcpp: Phosphatidylglycerophosphate transport via ABC system (n-C14:0, periplasm) | ATP C10H12N5O13P3 [cytosol] + H2O [cytosol] + Phosphatidylglycerophosphate (ditetradecanoyl, n-C14:0) [cytosol] => ADP C10H12N5O10P2 [cytosol] + H+ [cytosol] + Phosphatidylglycerophosphate (ditetradecanoyl, n-C14:0) [periplasm] + Phosphate [cytosol] | several | - | - | -
PGP160abcpp: Phosphatidylglycerophosphate transport via ABC system (n-C16:0, periplasm) | ATP C10H12N5O13P3 [cytosol] + H2O [cytosol] + Phosphatidylglycerophosphate (dihexadecanoyl, n-C16:0) [cytosol] => ADP C10H12N5O10P2 [cytosol] + Phosphatidylglycerophosphate (dihexadecanoyl, n-C16:0) [periplasm] + H+ [cytosol] + Phosphate [cytosol] | several | - | - | -
PGP161abcpp: Phosphatidylglycerophosphate transport via ABC system (n-C16:1, periplasm) | ATP C10H12N5O13P3 [cytosol] + H2O [cytosol] + Phosphatidylglycerophosphate (dihexadec-9-enoyl, n-C16:1) [cytosol] => ADP C10H12N5O10P2 [cytosol] + H+ [cytosol] + Phosphatidylglycerophosphate (dihexadec-9-enoyl, n-C16:1) [periplasm] + Phosphate [cytosol] | several | - | - | -
PGP180abcpp: Phosphatidylglycerophosphate transport via ABC system (n-C18:0, periplasm) | ATP C10H12N5O13P3 [cytosol] + H2O [cytosol] + Phosphatidylglycerophosphate (dioctadecanoyl, n-C18:0) [cytosol] => ADP C10H12N5O10P2 [cytosol] + Phosphatidylglycerophosphate (dioctadecanoyl, n-C18:0) [periplasm] + H+ [cytosol] + Phosphate [cytosol] | several | - | - | -
PGP181abcpp: Phosphatidylglycerophosphate transport via ABC system (n-C18:1, periplasm) | ATP C10H12N5O13P3 [cytosol] + H2O [cytosol] + Phosphatidylglycerophosphate (dioctadec-11-enoyl, n-C18:1) [cytosol] => ADP C10H12N5O10P2 [cytosol] + H+ [cytosol] + Phosphatidylglycerophosphate (dioctadec-11-enoyl, n-C18:1) [periplasm] + Phosphate [cytosol] | several | - | - | -
PNTOt4pp: Pantothenate sodium symporter (periplasm) | Sodium [periplasm] + (R)-Pantothenate [periplasm] => Sodium [cytosol] + (R)-Pantothenate [cytosol] | several | - | - | -
PPALtpp: Propanal transport via channel (periplasm) | Propanal [cytosol] <=> Propanal [periplasm] | several | - | - | -
PPPNt2rpp: 3-phenylpropionate transport via proton symport, reversible (periplasm) | H+ [periplasm] + Phenylpropanoate [periplasm] <=> H+ [cytosol] + Phenylpropanoate [cytosol] | several | - | - | -
PROGLYabcpp: L-Prolinylglycine (Pro-Gly) transport via ABC system (periplasm) | ATP C10H12N5O13P3 [cytosol] + H2O [cytosol] + L-Prolinylglycine [periplasm] => ADP C10H12N5O10P2 [cytosol] + H+ [cytosol] + Phosphate [cytosol] + L-Prolinylglycine [cytosol] | several | - | - | -
PROabcpp: L-proline transport via ABC system (periplasm) | ATP C10H12N5O13P3 [cytosol] + H2O [cytosol] + pro-L [periplasm] => ADP C10H12N5O10P2 [cytosol] + pro-L [cytosol] + H+ [cytosol] + Phosphate [cytosol] | several | - | - | -
PROt2rpp: L-proline reversible transport via proton symport (periplasm) | H+ [periplasm] + pro-L [periplasm] <=> pro-L [cytosol] + H+ [cytosol] | several | - | - | -
PROt4pp: Na+/Proline-L symporter (periplasm) | Sodium [periplasm] + pro-L [periplasm] => pro-L [cytosol] + Sodium [cytosol] | several | - | - | -
PTRCt2pp: Putrescine transport in via proton symport | H+ [periplasm] + Putrescine [periplasm] => Putrescine [cytosol] + H+ [cytosol] | several | - | - | -
RIBabcpp: D-ribose transport via ABC system (periplasm) | ATP C10H12N5O13P3 [cytosol] + H2O [cytosol] + rib-D [periplasm] => ADP C10H12N5O10P2 [cytosol] + H+ [cytosol] + rib-D [cytosol] + Phosphate [cytosol] | several | 3.6.3.17 | - | -
SERt2rpp: L-serine reversible transport via proton symport (periplasm) | H+ [periplasm] + ser-L [periplasm] <=> H+ [cytosol] + ser-L [cytosol] | several | - | - | -
SKMt2pp: Shikimate transport in via proton symport (periplasm) | H+ [periplasm] + Shikimate [periplasm] => Shikimate [cytosol] + H+ [cytosol] | several | - | - | -
SPMDabcpp: Spermidine transport via ABC system (periplasm) | ATP C10H12N5O13P3 [cytosol] + H2O [cytosol] + Spermidine [periplasm] => ADP C10H12N5O10P2 [cytosol] + H+ [cytosol] + Spermidine [cytosol] + Phosphate [cytosol] | several | 3.6.3.31 | - | -
SUCptspp: Sucrose transport via PEP:Pyr  (periplasm) | Phosphoenolpyruvate [cytosol] + Sucrose C12H22O11 [periplasm] => Pyruvate [cytosol] + Sucrose 6-phosphate [cytosol] | several | - | - | -
SULFACabcpp: Sulfoacetate transport via ABC system (periplasm) | ATP C10H12N5O13P3 [cytosol] + H2O [cytosol] + Sulfoacetate [periplasm] => ADP C10H12N5O10P2 [cytosol] + H+ [cytosol] + Phosphate [cytosol] + Sulfoacetate [cytosol] | several | - | - | -
TAURabcpp: Taurine transport via ABC system (periplasm) | ATP C10H12N5O13P3 [cytosol] + H2O [cytosol] + Taurine C2H7NO3S [periplasm] => ADP C10H12N5O10P2 [cytosol] + H+ [cytosol] + Taurine C2H7NO3S [cytosol] + Phosphate [cytosol] | several | 3.6.3.36 | - | -
TDSR2: Thiol:disulfide reductase (DsbG) | Fused thiol:disulfide interchange protein (reduced) [cytosol] + Periplasmic disulfide isomerase/thiol-disulphide oxidase (oxidized) [periplasm] => Fused thiol:disulfide interchange protein (oxidized) [cytosol] + Periplasmic disulfide isomerase/thiol-disulphide oxidase (reduced) [periplasm] | several | - | - | -
THMDt2pp: Thymidine transport in via proton symport (periplasm) | H+ [periplasm] + Thymidine C10H14N2O5 [periplasm] => Thymidine C10H14N2O5 [cytosol] + H+ [cytosol] | several | - | - | -
THMabcpp: Thiamine transport via ABC system (periplasm) | ATP C10H12N5O13P3 [cytosol] + H2O [cytosol] + Thiamin [periplasm] => ADP C10H12N5O10P2 [cytosol] + H+ [cytosol] + Thiamin [cytosol] + Phosphate [cytosol] | several | - | - | -
THRabcpp: L-threonine transport via ABC system (periplasm) | ATP C10H12N5O13P3 [cytosol] + H2O [cytosol] + thr-L [periplasm] => ADP C10H12N5O10P2 [cytosol] + thr-L [cytosol] + H+ [cytosol] + Phosphate [cytosol] | several | - | - | -
THYMt3pp: Thymine transport out via proton antiport (periplasm) | H+ [periplasm] + Thymine C5H6N2O2 [cytosol] => Thymine C5H6N2O2 [periplasm] + H+ [cytosol] | several | - | - | -
TREptspp: Trehalose transport via PEP:Pyr PTS (periplasm) | Phosphoenolpyruvate [cytosol] + Trehalose [periplasm] => Alpha,alpha'-Trehalose 6-phosphate [cytosol] + Pyruvate [cytosol] | several | 2.7.1.69 | - | -
TRPt2rpp: L-tryptophan reversible transport via proton symport (periplasm) | H+ [periplasm] + trp-L [periplasm] <=> trp-L [cytosol] + H+ [cytosol] | several | - | - | -
TYRt2rpp: L-tyrosine reversible transport via proton symport (periplasm) | H+ [periplasm] + tyr-L [periplasm] <=> tyr-L [cytosol] + H+ [cytosol] | several | - | - | -
UREAtpp: Urea transport via facilitate diffusion (periplasm) | Urea CH4N2O [periplasm] <=> Urea CH4N2O [cytosol] | several | - | - | -
URIt2pp: Uridine transport in via proton symport (periplasm) | H+ [periplasm] + Uridine [periplasm] => H+ [cytosol] + Uridine [cytosol] | several | - | - | -
VALabcpp: L-valine transport via ABC system (periplasm) | ATP C10H12N5O13P3 [cytosol] + H2O [cytosol] + val-L [periplasm] => ADP C10H12N5O10P2 [cytosol] + H+ [cytosol] + val-L [cytosol] + Phosphate [cytosol] | several | - | - | -
XANt2pp: Xanthine transport in via proton symport (periplasm) | H+ [periplasm] + Xanthine [periplasm] => H+ [cytosol] + Xanthine [cytosol] | several | - | - | -
XYLUt2pp: L-xylulose transport in via proton symport (periplasm) | H+ [periplasm] + xylu-L [periplasm] => H+ [cytosol] + xylu-L [cytosol] | several | - | - | -
XYLabcpp: D-xylose transport via ABC system (periplasm) | ATP C10H12N5O13P3 [cytosol] + H2O [cytosol] + xyl-D [periplasm] => ADP C10H12N5O10P2 [cytosol] + H+ [cytosol] + xyl-D [cytosol] + Phosphate [cytosol] | several | - | - | -
XYLt2pp: D-xylose transport in via proton symport (periplasm) | H+ [periplasm] + xyl-D [periplasm] => H+ [cytosol] + xyl-D [cytosol] | several | - | - | -
CADVtpp: Lysine/Cadaverine antiporter (periplasm) | 1,5-Diaminopentane [cytosol] + H+ [periplasm] + lys-L [periplasm] => H+ [cytosol] + 1,5-Diaminopentane [periplasm] + lys-L [cytosol] | several | - | - | -
LYSt3pp: L-lysine transport out via proton antiport (cytoplasm to periplasm) | H+ [periplasm] + lys-L [cytosol] => H+ [cytosol] + lys-L [periplasm] | several | - | - | -
LYSabcpp: L-lysine transport via ABC system (periplasm) | ATP C10H12N5O13P3 [cytosol] + H2O [cytosol] + lys-L [periplasm] => ADP C10H12N5O10P2 [cytosol] + H+ [cytosol] + Phosphate [cytosol] + lys-L [cytosol] | several | 3.6.3.21 | - | -
LYSt2pp: L-lysine transport in via proton symport (periplasm) | H+ [periplasm] + lys-L [periplasm] => H+ [cytosol] + lys-L [cytosol] | several | - | - | -
CRNDabcpp: D-carnitine transport via ABC system (periplasm) | ATP C10H12N5O13P3 [cytosol] + crn-D [periplasm] + H2O [cytosol] => ADP C10H12N5O10P2 [cytosol] + H+ [cytosol] + crn-D [cytosol] + Phosphate [cytosol] | several | - | - | -
CRNDt2rpp: D-carnitine outward transport (H+ antiport) | crn-D [periplasm] + H+ [periplasm] <=> H+ [cytosol] + crn-D [cytosol] | several | - | - | -
CRNt8pp: L-carnitine/D-carnitine antiporter (periplasm) | crn-D [cytosol] + L-Carnitine [periplasm] => crn-D [periplasm] + L-Carnitine [cytosol] | several | - | - | -
CYSabcpp: L-cysteine uptake via ABC system (periplasm) | ATP C10H12N5O13P3 [cytosol] + cys-L [periplasm] + H2O [cytosol] => ADP C10H12N5O10P2 [cytosol] + H+ [cytosol] + cys-L [cytosol] + Phosphate [cytosol] | several | 3.6.3.21 | - | -
CYStpp: L-cysteine export via facilitated transport | cys-L [cytosol] => cys-L [periplasm] | several | - | - | -
FORt2pp: Formate transport via proton symport (uptake only, periplasm) | Formate [periplasm] + H+ [periplasm] => H+ [cytosol] + Formate [cytosol] | several | - | - | -
FORtppi: Formate transport via diffusion (cytoplasm to periplasm) | Formate [cytosol] => Formate [periplasm] | several | - | - | -
INDOLEt2pp: Indole transport via proton symport, irreversible (periplasm) | H+ [cytosol] + Indole [cytosol] => Indole [periplasm] + H+ [periplasm] | several | - | - | -
INDOLEt2rpp: Indole transport via proton symport, reversible (periplasm) | H+ [periplasm] + Indole [periplasm] <=> Indole [cytosol] + H+ [cytosol] | several | - | - | -
LCTSt3ipp: Lactose transport via proton aniport (periplasm) | H+ [periplasm] + Lactose C12H22O11 [cytosol] => H+ [cytosol] + Lactose C12H22O11 [periplasm] | several | - | - | -
LCTStpp: Lactose transport via proton symport (periplasm) | H+ [periplasm] + Lactose C12H22O11 [periplasm] <=> H+ [cytosol] + Lactose C12H22O11 [cytosol] | several | - | - | -